Enterococcus_faecalis (RamanLab/Metabolic-Modelling-of-the-ISS-Microbiome): D-Glutamine and D-glutamate metabolism
Organism: Enterococcus faecalis
3 reactions and 1 gene.
The model file names no subsystems; reactions are grouped by the subsystem or pathway that their identifiers have in BiGG, VMH, KEGG or MetaCyc, so a group may be only a fragment of its pathway.

- L-Glutamate ⇌ D-Glutamate in the cytosol. glutamate racemase (EC 5.1.1.3), encoded by EA94_RS00450.
- ATP + D-Glutamate + UDP-N-acetylmuramoyl-L-alanine → ADP + H+ + UDP-N-acetylmuramoyl-L-alanyl-D-glutamate + Phosphate in the cytosol. UDP-N-acetylmuramoyl-L-alanine:D-glutamate ligase(ADP-forming) (EC 6.3.2.9), no gene assigned.
- UDP-MurNAc + ATP + L-Alanine → ADP + H+ + Phosphate + UDP-N-acetylmuramoyl-L-alanine in the cytosol. UDP-N-acetylmuramate:L-alanine ligase (ADP-forming) (EC 6.3.2.8), no gene assigned.